inosine-5'-phosphate biosynthesis III in an organism or community that the file does not name
Subsystem of Mada85 (Talon-Jost/SynCom), a genome-scale metabolic model of an organism or community that the file does not name. It holds 7 reactions and 4 genes.

1. N6-(1,2-dicarboxyethyl)AMP AMP-lyase (fumarate-forming) (rxn00800_c0), EC 4.3.2.2
   Adenylosuccinate <-> AMP + Fumarate  (cytosol)
   Genes: gnl_DSMZ_unitig_0_quiver_consensus_2944010_2945359
   KEGG R01083; MetaNetX MNXR95493

2. 1-(5'-Phosphoribosyl)-5-amino-4-(N-succinocarboxamide)-imidazole AMP-lyase (rxn03136_c0), EC 4.3.2.2
   SAICAR <-> H+ + Fumarate + AICAR  (cytosol)
   Genes: gnl_DSMZ_unitig_0_quiver_consensus_2944010_2945359
   MetaNetX MNXR95494

3. IMP 1,2-hydrolase (decyclizing) (rxn00832_c0), EC 3.5.4.10
   H2O + IMP <-> FAICAR  (cytosol)
   Genes: gnl_DSMZ_unitig_0_quiver_consensus_2482473_2480887
   KEGG R01127; MetaNetX MNXR100783

4. 5-amino-1-(5-phospho-D-ribosyl)imidazole:carbon-dioxide ligase (ADP-forming) (rxn05114_c0), EC 6.3.4.18
   ATP + H2CO3 + AIR -> Phosphate + H+ + ADP + 5-phosphoribosyl-5-carboxyaminoimidazole  (cytosol)
   Genes: gnl_DSMZ_unitig_0_quiver_consensus_2370666_2369515
   KEGG R07404; MetaNetX MNXR111053

5. NCAIR synthetase and NCAIR mutase (rxn05229_c0), EC 6.3.4.18
   ATP + H2CO3 + AIR -> Phosphate + H+ + ADP + 5'-Phosphoribosyl-4-carboxy-5-aminoimidazole  (cytosol)
   Genes: gnl_DSMZ_unitig_0_quiver_consensus_2370666_2369515

6. 1-(5-Phosphoribosyl)-5-amino-4-carboxyimidazole:L-aspartate ligase (ADP-forming) (rxn03147_c0), EC 6.3.2.6
   ATP + L-Aspartate + 5'-Phosphoribosyl-4-carboxy-5-aminoimidazole -> Phosphate + H+ + ADP + SAICAR  (cytosol)
   Genes: gnl_DSMZ_unitig_0_quiver_consensus_227754_228623
   MetaNetX MNXR103158

7. phosphoribosylaminoimidazole carboxylase (ATP-dependent) (rxn10053_c0), EC 6.3.4.18
   H2O + CO2 + ATP + AIR -> Phosphate + 2 H+ + ADP + 5'-Phosphoribosyl-4-carboxy-5-aminoimidazole  (cytosol)
   Genes: gnl_DSMZ_unitig_0_quiver_consensus_2370666_2369515

Genes: gnl_DSMZ_unitig_0_quiver_consensus_2944010_2945359, gnl_DSMZ_unitig_0_quiver_consensus_2482473_2480887, gnl_DSMZ_unitig_0_quiver_consensus_227754_228623, gnl_DSMZ_unitig_0_quiver_consensus_2370666_2369515